# Cardiolipin Biosynthesis CL(14:0/14:1(9Z)/15:0/22:1(13Z)) (SMP0096326, PW097349)

Organism: Drosophila melanogaster
Category: Metabolite Pathway / Metabolic

## Summary
Cardiolipin (CL) is an important component of the inner mitochondrial membrane where it constitutes about 20% of the total lipid composition. It is essential for the optimal function of numerous enzymes that are involved in mitochondrial energy metabolism (Wikipedia). Cardiolipin biosynthesis occurs mainly in the mitochondria, but there also exists an alternative synthesis route for CDP-diacylglycerol that takes place in the endoplasmic reticulum. This second route may supplement this pathway. All membrane-localized enzymes are coloured dark green in the image. First, dihydroxyacetone phosphate (or glycerone phosphate) from glycolysis is used by the cytosolic enzyme glycerol-3-phosphate dehydrogenase [NAD(+)] to synthesize sn-glycerol 3-phosphate. Second, the mitochondrial outer membrane enzyme glycerol-3-phosphate acyltransferase esterifies an acyl-group to the sn-1 position of sn-glycerol 3-phosphate to form 1-acyl-sn-glycerol 3-phosphate (lysophosphatidic acid or LPA). Third, the enzyme 1-acyl-sn-glycerol-3-phosphate acyltransferase converts LPA into phosphatidic acid (PA or 1,2-diacyl-sn-glycerol 3-phosphate) by esterifying an acyl-group to the sn-2 position of the glycerol backbone. PA is then transferred to the inner mitochondrial membrane to continue cardiolipin synthesis. Fourth, magnesium-dependent phosphatidate cytidylyltransferase catalyzes the conversion of PA into CDP-diacylglycerol. Fifth, CDP-diacylglycerol--glycerol-3-phosphate 3-phosphatidyltransferase synthesizes phosphatidylglycerophosphate (PGP). Sixth, phosphatidylglycerophosphatase and protein-tyrosine phosphatase dephosphorylates PGP to form phosphatidylglycerol (PG). Last, cardiolipin synthase catalyzes the synthesis of cardiolipin by transferring a phosphatidyl group from a second CDP-diacylglycerol to PG. It requires a divalent metal cation cofactor.

## Reactions
1. NADH + Dihydroxyacetone phosphate + Hydrogen Ion => NAD + Glycerol 3-phosphate; catalysed by Glycerol-3-phosphate dehydrogenase [NAD(+)], cytoplasmic (Gpdh)
2. Tetradecanoyl-CoA + Glycerol 3-phosphate => Coenzyme A + LPA(14:0/0:0); catalysed by BcDNA.GH07066 (mino)
3. LPA(14:0/0:0) + Myristoleoyl-CoA => Coenzyme A + PA(14:0/14:1(9Z)); catalysed by 1-acyl-sn-glycerol-3-phosphate acyltransferase (Agpat1)
4. Transport: PA(14:0/14:1(9Z)) [Mitochondrial Outer Membrane] => PA(14:0/14:1(9Z)) [Mitochondrial Inner Membrane]
5. PA(14:0/14:1(9Z)) + Cytidine triphosphate => CDP-DG(14:0/14:1(9Z)) + Pyrophosphate; catalysed by Phosphatidate cytidylyltransferase (CdsA-RA); EC 2.7.7.41
6. CDP-DG(14:0/14:1(9Z)) + Glycerol 3-phosphate => Cytidine monophosphate + PGP(14:0/14:1(9Z)); catalysed by CDP-diacylglycerol--glycerol-3-phosphate 3-phosphatidyltransferase (PL D); EC 2.7.8.5
7. Water + PGP(14:0/14:1(9Z)) => PG(14:0/14:1(9Z)) + Phosphate; catalysed by Phosphatidylglycerophosphatase and protein-tyrosine phosphatase 1 (PTPMT1)
8. CDP-DG(15:0/22:1(13Z)) + PG(14:0/14:1(9Z)) => Cytidine monophosphate + CL(14:0/14:1(9Z)/15:0/22:1(13Z)); catalysed by Probable cardiolipin synthase (CMP-forming) (CLS)

## Linked pathways
Glycolysis via Dihydroxyacetone phosphate

## Proteins
Phosphatidate cytidylyltransferase (CdsA-RA, B6IDT4); BcDNA.GH07066 (mino, Q9Y137); 1-acyl-sn-glycerol-3-phosphate acyltransferase (Agpat1, Q9VYJ4); Glycerol-3-phosphate dehydrogenase [NAD(+)], cytoplasmic (Gpdh, Q9VML0); CDP-diacylglycerol--glycerol-3-phosphate 3-phosphatidyltransferase (PL D, Q9VE36); Phosphatidylglycerophosphatase and protein-tyrosine phosphatase 1 (PTPMT1, Q9VCI6); Probable cardiolipin synthase (CMP-forming) (CLS, Q9VBN4)

## Metabolites
CDP-DG(14:0/14:1(9Z)); CDP-DG(15:0/22:1(13Z)); CL(14:0/14:1(9Z)/15:0/22:1(13Z)); Coenzyme A; Cytidine monophosphate; Cytidine triphosphate; Dihydroxyacetone phosphate; Glycerol 3-phosphate; Hydrogen Ion; LPA(14:0/0:0); Myristoleoyl-CoA; NAD; NADH; PA(14:0/14:1(9Z)); PG(14:0/14:1(9Z)); PGP(14:0/14:1(9Z)); Phosphate; Pyrophosphate; Tetradecanoyl-CoA; Water

## References
PMID 21676256, PMID 22409430, PMID 21985965, PMID 10731132, PMID 12537568, PMID 12537572